Reactions with no subsystem in Staphylococcus aureus subsp. aureus N315
Subsystem of Becker2005 - Genome-scale metabolic network of Staphylococcus aureus (iSB619) (openCONTRABASS/CONTRABASS), a genome-scale metabolic model of Staphylococcus aureus subsp. aureus N315. It holds 50 reactions and 53 genes.

- 4-Methyl-2-oxopentanoate + H+ + Lipoamide ⇌ S-(3-Methylbutanoyl)-dihydrolipoamide + CO2 in the cytosol. 4-Methyl-2-oxopentanoate:lipoamide oxidoreductase(decarboxylating and acceptor-2-methylpropanoylating) (EC 1.2.4.4), encoded by SA1348 and SA1347.
- Decanoyl-CoA (n-C10:0CoA) + NAD+ ⇌ trans-Dec-2-enoyl-CoA + H+ + NADH in the cytosol. acyl-CoA dehydrogenase (decanoyl-CoA) (EC 1.3.99.3), encoded by SA2080.
- Dodecanoyl-CoA (n-C12:0CoA) + NAD+ ⇌ trans-Dodec-2-enoyl-CoA + H+ + NADH in the cytosol. acyl-CoA dehydrogenase (dodecanoyl-CoA), encoded by SA2080.
- N6-(1,2-Dicarboxyethyl)-AMP → AMP + Fumarate in the cytosol. adenylosuccinate lyase, encoded by SA1724.
- 0.02 1,2-Daicylglycerol (Saureus) + ATP → ADP + H+ + 0.02 phosphatidate (Saureus) in the cytosol. Diacylglycerol kinase, encoded by SA1398.
- ATP + CO2 + 7,8-Diaminononanoate ⇌ ADP + Dethiobiotin + 3 H+ + Phosphate in the cytosol. dethiobiotin synthase, encoded by SA2215.
- 3-Dehydroquinate ⇌ 3-Dehydroshikimate + H2O in the cytosol. 3-dehydroquinate dehydratase, encoded by SA0756.
- Formate + NAD+ → CO2 + NADH in the cytosol. formate dehydrogenase, encoded by SA0171 and SA2102.
- H2O + Sucrose 6-phosphate → D-Fructose + D-Glucose 6-phosphate in the cytosol. beta-fructofuranosidase, encoded by SA1846.
- NAD+ + D-Sorbitol ⇌ D-Fructose + H+ + NADH in the cytosol. D-sorbitol dehydrogenase (R), encoded by SA0239 or SA0240.
- 1241 3-Phospho-D-glycerate + 2097 Acetyl-CoA + 1236 2-Oxoglutarate + 35115 ATP + 397 D-Erythrose 4-phosphate + 428 Glyceraldehyde 3-phosphate + 712 D-Glucose 6-phosphate + 542 Glycine + 14405 NADPH + 8066 Ammonium + 1785 Oxaloacetate + 642 Phosphoenolpyruvate + 1640 Phosphate + 2994 Pyruvate + 445 alpha-D-Ribose 5-phosphate + 262 L-Serine + 195 Sulfate → 2852 CO2 + 3015 NADH in the cytosol. S Aureus Biomass based on B Subtilis precursors, no gene assigned. Closed in the default model.
- Reduced FMN + NADP+ → FMN + H+ + NADPH in the cytosol. NAD(P)H-flavin oxidoreductase, encoded by SA0328 or SA0518.
- L-Glutamate + H2O + NAD+ → 2-Oxoglutarate + H+ + NADH + Ammonium in the cytosol. glutamate dehydrogenase (NAD), encoded by SA0819.
- Acetoacetyl-CoA + Acetyl-CoA + H2O → CoA + H+ + Hydroxymethylglutaryl-CoA in the cytosol. Hydroxymethylglutaryl CoA synthase (ir), encoded by SA2334.
- 2 H+ + Hydroxymethylglutaryl-CoA + 2 NADPH → CoA + (R)-Mevalonate + 2 NADP+ in the cytosol. Hydroxymethylglutaryl CoA reductase (ir), encoded by SA2333.
- (S)-2-Acetolactate + H+ + NADPH → (R)-2,3-Dihydroxy-3-methylbutanoate + NADP+ in the cytosol. acetohydroxy acid isomeroreductase, encoded by SA1861.
- (S)-2-Aceto-2-hydroxybutanoate + H+ + NADPH → (R)-2,3-Dihydroxy-3-methylpentanoate + NADP+ in the cytosol. ketol-acid reductoisomerase (2-Aceto-2-hydroxybutanoate), encoded by SA1861.
- 2-Methylbutanoyl-CoA + 20 H+ + 7 Malonyl-CoA + 14 NADPH → 7 CO2 + 8 CoA + Fatty Acid (Anteiso-C19:0) + 6 H2O + 14 NADP+ in the cytosol. b-ketoacyl synthetase (Anteiso-C19:0), encoded by SA0842 and SA0843.
- Acetyl-CoA + 26 H+ + 9 Malonyl-CoA + 18 NADPH → 9 CO2 + 10 CoA + Fatty Acid (C20:0) + 8 H2O + 18 NADP+ in the cytosol. b-ketoacyl synthetase (C20:0), encoded by SA0842 and SA0843.
- Acetyl-CoA + Maltose → Acetyl-maltose + CoA in the cytosol. maltose O-acetyltransferase, encoded by SA2342.
- 2-Amino-3-phosphonopropanoate + N-Acetyl-L-2-amino-6-oxopimelate → 3-Phosphonopyruvate + N6-Acetyl-LL-2,6-diaminoheptanedioate in the cytosol. NALN6, encoded by SA1544 or SA0902.
- H+ + Nicotinate + 5-Phospho-alpha-D-ribose 1-diphosphate ⇌ Nicotinate D-ribonucleotide + Diphosphate in the cytosol. NAPRTase (rev), encoded by SA1729.
- 1-(5-Phosphoribosyl)-5-[(5-phosphoribosylamino)methylideneamino]imidazole-4-carboxamide → 5-[(5-phospho-1-deoxyribulos-1-ylamino)methylideneamino]-1-(5-phosphoribosyl)imidazole-4-carboxamide in the cytosol. 1-(5-phosphoribosyl)-5-[(5-phosphoribosylamino)methylideneamino)imidazole-4-carboxamide isomerase (irreversible), encoded by SA2466.
- Streptomycin + ATP + H+ → 3"-Adenylylstreptomycin + Diphosphate in the cytosol. streptomycin 3"-adenylyltransferase, encoded by SA0765 or SA2385 or SA1481 or SA1952 or SA0049.
- 7.7 Fatty acid (Iso-C17:0) + 18.1 Fatty acid (Anteiso-C17:0) + 19.3 Fatty acid (Iso-C15:0) + 32.7 Fatty acid (Anteiso-C15:0) + 4.7 Fatty acid (iso-C16:0) + 10.1 Hexadecanoate (n-C16:0) → SA Free Fatty Acids in the cytosol. Free Fatty Acid composition for SA, no gene assigned.
- 0.42 1,2-Diacylglycerol (E.coli) + 1.27 LL-2,6-Diaminoheptanedioate + 0.6 Diglucosyl Diglyceride (SA) + 0.01 SA Free Fatty Acids + 1.22 N-Acetyl-D-glucosamine 1-phosphate + 0.38 N-Acetyl-D-glucosamine + 6.6 L-Alanine + 3.11 AMP + 3.88 L-Arginine + 4.48 L-Asparagine + 4.48 L-Aspartate + 20 ATP + 2.51 Cardiolipin (Ecoli) + 2.2 CMP + 0.79 L-Cysteine + 0.76 dAMP + 0.53 dCMP + 0.6 dGMP + 0.73 dTMP + 0.23 D-Glucosamine 1-phosphate + 0.38 D-Glucose + 5.3 Glucosyl Phosphoglycerol (SA) + 8.72 L-Glutamine + 9.68 L-Glutamate + 3.51 Glycine + 4.01 GMP + 20 H2O + 1.45 L-Histidine + 4.06 L-Isoleucine + 5.21 L-Leucine + 5.45 L-Lysine + 1.94 L-Methionine + 0.01 Phosphatidylananine_SA + 0.89 Phosphatidylethanolamine (ecoli) + 2.31 Phosphatidylglycerol (Ecoli) + 0.01 Phosphatidylglycine_SA + 3.33 L-Phenylalanine + 0.01 Phosphatidylleucine_SA + 0.15 Phosphatidyllysine_SA + 2.12 L-Proline + 2.6 L-Serine + 2.86 minor teichoic acid (acetylgalactosamine glucose phosphate, n=30) + 2.54 L-Threonine + 1.27 L-Tryptophan + 2.3 L-Tyrosine + 1.78 UDP-N-acetylmuramate + 2.39 UMP + 4.12 L-Valine → 20 ADP + 20 H+ + 20 Phosphate in the cytosol. SA biomass 2 without ions, no gene assigned. Closed in the default model.
- 0.42 1,2-Diacylglycerol (E.coli) + 1.27 LL-2,6-Diaminoheptanedioate + 0.01 SA Free Fatty Acids + 1.22 N-Acetyl-D-glucosamine 1-phosphate + 0.38 N-Acetyl-D-glucosamine + 6.6 L-Alanine + 3.11 AMP + 3.88 L-Arginine + 4.48 L-Asparagine + 4.48 L-Aspartate + 20 ATP + 2.51 Cardiolipin (Ecoli) + 2.2 CMP + 0.79 L-Cysteine + 0.76 dAMP + 0.53 dCMP + 0.6 dGMP + 0.73 dTMP + 0.23 D-Glucosamine 1-phosphate + 0.38 D-Glucose + 5.3 Glucosyl Phosphoglycerol (SA) + 8.72 L-Glutamine + 9.68 L-Glutamate + 3.51 Glycine + 4.01 GMP + 20 H2O + 1.45 L-Histidine + 4.06 L-Isoleucine + 5.21 L-Leucine + 5.45 L-Lysine + 1.94 L-Methionine + 0.01 Phosphatidylananine_SA + 0.89 Phosphatidylethanolamine (ecoli) + 2.31 Phosphatidylglycerol (Ecoli) + 0.01 Phosphatidylglycine_SA + 3.33 L-Phenylalanine + 0.01 Phosphatidylleucine_SA + 0.15 Phosphatidyllysine_SA + 2.12 L-Proline + 2.6 L-Serine + 2.86 minor teichoic acid (acetylgalactosamine glucose phosphate, n=30) + 2.54 L-Threonine + 1.27 L-Tryptophan + 2.3 L-Tyrosine + 1.78 UDP-N-acetylmuramate + 2.39 UMP + 4.12 L-Valine → 20 ADP + 20 H+ + 20 Phosphate in the cytosol. SA biomass 2 without ions or DGDG, no gene assigned. Closed in the default model.
- 0.42 1,2-Diacylglycerol (E.coli) + 1.27 LL-2,6-Diaminoheptanedioate + 0.01 SA Free Fatty Acids + 1.22 N-Acetyl-D-glucosamine 1-phosphate + 0.38 N-Acetyl-D-glucosamine + 6.6 L-Alanine + 3.11 AMP + 3.88 L-Arginine + 4.48 L-Asparagine + 4.48 L-Aspartate + 20 ATP + 2.51 Cardiolipin (Ecoli) + 2.2 CMP + 0.79 L-Cysteine + 0.76 dAMP + 0.53 dCMP + 0.012068 Diglucosyl-diacylglycerol (SA) + 0.6 dGMP + 0.73 dTMP + 0.23 D-Glucosamine 1-phosphate + 0.38 D-Glucose + 5.3 Glucosyl Phosphoglycerol (SA) + 8.72 L-Glutamine + 9.68 L-Glutamate + 3.51 Glycine + 4.01 GMP + 20 H2O + 1.45 L-Histidine + 4.06 L-Isoleucine + 5.21 L-Leucine + 5.45 L-Lysine + 1.94 L-Methionine + 0.01 Phosphatidylananine_SA + 0.89 Phosphatidylethanolamine (ecoli) + 2.31 Phosphatidylglycerol (Ecoli) + 0.01 Phosphatidylglycine_SA + 3.33 L-Phenylalanine + 0.01 Phosphatidylleucine_SA + 0.15 Phosphatidyllysine_SA + 2.12 L-Proline + 2.6 L-Serine + 2.86 minor teichoic acid (acetylgalactosamine glucose phosphate, n=30) + 2.54 L-Threonine + 1.27 L-Tryptophan + 2.3 L-Tyrosine + 1.78 UDP-N-acetylmuramate + 2.39 UMP + 4.12 L-Valine → 20 ADP + 20 H+ + 20 Phosphate in the cytosol. SA biomass 3 without ions, no gene assigned. Closed in the default model.
- 0.42 1,2-Diacylglycerol (E.coli) + 1.27 LL-2,6-Diaminoheptanedioate + 0.01 SA Free Fatty Acids + 1.22 N-Acetyl-D-glucosamine 1-phosphate + 0.38 N-Acetyl-D-glucosamine + 6.6 L-Alanine + 3.11 AMP + 3.88 L-Arginine + 4.48 L-Asparagine + 4.48 L-Aspartate + 20000 ATP + 2.51 Cardiolipin (Ecoli) + 2.2 CMP + 0.79 L-Cysteine + 0.76 dAMP + 0.53 dCMP + 0.012068 Diglucosyl-diacylglycerol (SA) + 0.6 dGMP + 0.73 dTMP + 0.23 D-Glucosamine 1-phosphate + 0.38 D-Glucose + 5.3 Glucosyl Phosphoglycerol (SA) + 8.72 L-Glutamine + 9.68 L-Glutamate + 3.51 Glycine + 4.01 GMP + 20000 H2O + 1.45 L-Histidine + 4.06 L-Isoleucine + 5.21 L-Leucine + 5.45 L-Lysine + 1.94 L-Methionine + 0.01 Phosphatidylananine_SA + 0.89 Phosphatidylethanolamine (ecoli) + 2.31 Phosphatidylglycerol (Ecoli) + 0.01 Phosphatidylglycine_SA + 3.33 L-Phenylalanine + 0.01 Phosphatidylleucine_SA + 0.15 Phosphatidyllysine_SA + 2.12 L-Proline + 2.6 L-Serine + 2.86 minor teichoic acid (acetylgalactosamine glucose phosphate, n=30) + 2.54 L-Threonine + 1.27 L-Tryptophan + 2.3 L-Tyrosine + 1.78 UDP-N-acetylmuramate + 2.39 UMP + 4.12 L-Valine → 20000 ADP + 20000 H+ + 20000 Phosphate in the cytosol. SA biomass 3 without ions, no gene assigned. Closed in the default model.
- 0.42 1,2-Daicylglycerol (Saureus) + 1.27 LL-2,6-Diaminoheptanedioate + 0.01 SA Free Fatty Acids + 1.22 N-Acetyl-D-glucosamine 1-phosphate + 0.38 N-Acetyl-D-glucosamine + 6.6 L-Alanine + 3.11 AMP + 3.88 L-Arginine + 4.48 L-Asparagine + 4.48 L-Aspartate + 20000 ATP + 2.51 Cardiolipin (Saureus) + 2.2 CMP + 0.79 L-Cysteine + 0.76 dAMP + 0.53 dCMP + 0.012068 Diglucosyl-diacylglycerol (SA) 2 + 0.6 dGMP + 0.73 dTMP + 0.23 D-Glucosamine 1-phosphate + 0.38 D-Glucose + 5.3 Glucosyl Phosphoglycerol (SA) + 8.72 L-Glutamine + 9.68 L-Glutamate + 3.51 Glycine + 4.01 GMP + 20000 H2O + 1.45 L-Histidine + 4.06 L-Isoleucine + 5.21 L-Leucine + 5.45 L-Lysine + 1.94 L-Methionine + 0.01 Phosphatidylalanine_SA2 + 0.89 Phosphatidylethanolamine (Saureus) + 2.31 Phosphatidylglycerol (Saureus) + 0.01 Phosphatidylglycine_SA2 + 3.33 L-Phenylalanine + 0.01 Phosphatidylleucine_SA2 + 0.15 Phosphatidyllysine_SA2 + 2.12 L-Proline + 2.6 L-Serine + 2.86 minor teichoic acid (acetylgalactosamine glucose phosphate, n=30) + 2.54 L-Threonine + 1.27 L-Tryptophan + 2.3 L-Tyrosine + 1.78 UDP-N-acetylmuramate + 2.39 UMP + 4.12 L-Valine → 20000 ADP + 20000 H+ + 20000 Phosphate in the cytosol. SA biomass 4 without ions, no gene assigned. Closed in the default model.
- 0.42 1,2-Daicylglycerol (Saureus) + 1.27 LL-2,6-Diaminoheptanedioate + 0.01 SA Free Fatty Acids + 1.22 N-Acetyl-D-glucosamine 1-phosphate + 0.38 N-Acetyl-D-glucosamine + 6.6 L-Alanine + 3.11 AMP + 3.88 L-Arginine + 4.48 L-Asparagine + 4.48 L-Aspartate + 20000 ATP + 2.51 Cardiolipin (Saureus) + 2.2 CMP + 0.79 L-Cysteine + 0.76 dAMP + 0.53 dCMP + 0.012068 Diglucosyl-diacylglycerol (SA) 2 + 0.6 dGMP + 0.73 dTMP + 0.23 D-Glucosamine 1-phosphate + 5.3 Glucosyl Phosphoglycerol (SA) + 8.72 L-Glutamine + 9.68 L-Glutamate + 3.51 Glycine + 4.01 GMP + 20000 H2O + 1.45 L-Histidine + 4.06 L-Isoleucine + 5.21 L-Leucine + 5.45 L-Lysine + 1.94 L-Methionine + 0.01 Phosphatidylalanine_SA2 + 0.89 Phosphatidylethanolamine (Saureus) + 2.31 Phosphatidylglycerol (Saureus) + 0.01 Phosphatidylglycine_SA2 + 3.33 L-Phenylalanine + 0.01 Phosphatidylleucine_SA2 + 0.15 Phosphatidyllysine_SA2 + 2.12 L-Proline + 2.6 L-Serine + 2.86 minor teichoic acid (acetylgalactosamine glucose phosphate, n=30) + 2.54 L-Threonine + 1.27 L-Tryptophan + 2.3 L-Tyrosine + 1.78 UDP-N-acetylmuramate + 2.39 UMP + 4.12 L-Valine → 20000 ADP + 20000 H+ + 20000 Phosphate in the cytosol. SA biomass 5 without ions, no gene assigned. Closed in the default model.
- 0.42 1,2-Daicylglycerol (Saureus) + 1.27 LL-2,6-Diaminoheptanedioate + 0.01 SA Free Fatty Acids + 1.22 N-Acetyl-D-glucosamine 1-phosphate + 0.38 N-Acetyl-D-glucosamine + 6.6 L-Alanine + 3.11 AMP + 3.88 L-Arginine + 4.48 L-Asparagine + 4.48 L-Aspartate + 20000 ATP + 2.51 Cardiolipin (Saureus) + 2.2 CMP + 0.79 L-Cysteine + 0.76 dAMP + 0.53 dCMP + 0.012068 Diglucosyl-diacylglycerol (SA) 2 + 0.6 dGMP + 0.73 dTMP + 0.23 D-Glucosamine 1-phosphate + 5.3 Glucosyl Phosphoglycerol (SA) + 8.72 L-Glutamine + 9.68 L-Glutamate + 3.51 Glycine + 4.01 GMP + 20000 H2O + 0.01 Heme O + 1.45 L-Histidine + 4.06 L-Isoleucine + 5.21 L-Leucine + 5.45 L-Lysine + 1.94 L-Methionine + 0.01 Phosphatidylalanine_SA2 + 0.89 Phosphatidylethanolamine (Saureus) + 2.31 Phosphatidylglycerol (Saureus) + 0.01 Phosphatidylglycine_SA2 + 3.33 L-Phenylalanine + 0.01 Phosphatidylleucine_SA2 + 0.15 Phosphatidyllysine_SA2 + 2.12 L-Proline + 0.01 Putrescine + 2.6 L-Serine + 0.01 Siroheme + 0.01 Spermidine + 2.86 minor teichoic acid (acetylgalactosamine glucose phosphate, n=30) + 2.54 L-Threonine + 1.27 L-Tryptophan + 2.3 L-Tyrosine + 1.78 UDP-N-acetylmuramate + 2.39 UMP + 4.12 L-Valine → 20000 ADP + 20000 H+ + 20000 Phosphate in the cytosol. SA biomass 6 without ions, no gene assigned. Closed in the default model.
- 0.42 1,2-Daicylglycerol (Saureus) + 1.27 LL-2,6-Diaminoheptanedioate + 0.01 SA Free Fatty Acids + 1.22 N-Acetyl-D-glucosamine 1-phosphate + 0.38 N-Acetyl-D-glucosamine + 6.6 L-Alanine + 3.11 AMP + 3.88 L-Arginine + 4.48 L-Asparagine + 4.48 L-Aspartate + 20000 ATP + 2.51 Cardiolipin (Saureus) + 2.2 CMP + 0.79 L-Cysteine + 0.76 dAMP + 0.53 dCMP + 0.012068 Diglucosyl-diacylglycerol (SA) 2 + 0.6 dGMP + 0.73 dTMP + 0.23 D-Glucosamine 1-phosphate + 5.3 Glucosyl Phosphoglycerol (SA) + 8.72 L-Glutamine + 9.68 L-Glutamate + 3.51 Glycine + 4.01 GMP + 20000 H2O + 1.45 L-Histidine + 4.06 L-Isoleucine + 5.21 L-Leucine + 5.45 L-Lysine + 1.94 L-Methionine + 0.01 Phosphatidylalanine_SA2 + 0.89 Phosphatidylethanolamine (Saureus) + 2.31 Phosphatidylglycerol (Saureus) + 0.01 Phosphatidylglycine_SA2 + 3.33 L-Phenylalanine + 0.01 Phosphatidylleucine_SA2 + 0.15 Phosphatidyllysine_SA2 + 2.12 L-Proline + 0.01 Putrescine + 2.6 L-Serine + 0.01 Spermidine + 2.86 minor teichoic acid (acetylgalactosamine glucose phosphate, n=30) + 2.54 L-Threonine + 1.27 L-Tryptophan + 2.3 L-Tyrosine + 1.78 UDP-N-acetylmuramate + 2.39 UMP + 4.12 L-Valine → 20000 ADP + 20000 H+ + 20000 Phosphate in the cytosol. SA biomass 6 without ions, no gene assigned. Closed in the default model.
- 0.01 10-Formyltetrahydrofolate + 0.42 1,2-Daicylglycerol (Saureus) + 1.27 LL-2,6-Diaminoheptanedioate + 0.01 SA Free Fatty Acids + 1.22 N-Acetyl-D-glucosamine 1-phosphate + 0.38 N-Acetyl-D-glucosamine + 6.6 L-Alanine + 3.11 AMP + 3.88 L-Arginine + 4.48 L-Asparagine + 4.48 L-Aspartate + 20000 ATP + 2.51 Cardiolipin (Saureus) + 2.2 CMP + 0.79 L-Cysteine + 0.76 dAMP + 0.53 dCMP + 0.012068 Diglucosyl-diacylglycerol (SA) 2 + 0.6 dGMP + 0.73 dTMP + 0.01 FAD + 0.23 D-Glucosamine 1-phosphate + 5.3 Glucosyl Phosphoglycerol (SA) + 8.72 L-Glutamine + 9.68 L-Glutamate + 3.51 Glycine + 4.01 GMP + 20000 H2O + 0.01 Heme O + 1.45 L-Histidine + 4.06 L-Isoleucine + 5.21 L-Leucine + 5.45 L-Lysine + 1.94 L-Methionine + 0.01 5,10-Methylenetetrahydrofolate + 0.01 NAD+ + 0.01 NADP+ + 0.01 Phosphatidylalanine_SA2 + 0.89 Phosphatidylethanolamine (Saureus) + 2.31 Phosphatidylglycerol (Saureus) + 0.01 Phosphatidylglycine_SA2 + 3.33 L-Phenylalanine + 0.01 Phosphatidylleucine_SA2 + 0.15 Phosphatidyllysine_SA2 + 2.12 L-Proline + 0.01 Putrescine + 2.6 L-Serine + 0.01 Siroheme + 0.01 Spermidine + 2.86 minor teichoic acid (acetylgalactosamine glucose phosphate, n=30) + 0.01 5,6,7,8-Tetrahydrofolate + 2.54 L-Threonine + 1.27 L-Tryptophan + 2.3 L-Tyrosine + 1.78 UDP-N-acetylmuramate + 2.39 UMP + 4.12 L-Valine → 20000 ADP + 20000 H+ + 20000 Phosphate in the cytosol. SA biomass 7 without ions, no gene assigned. Closed in the default model.
- 0.01 10-Formyltetrahydrofolate + 0.42 1,2-Daicylglycerol (Saureus) + 1.27 LL-2,6-Diaminoheptanedioate + 0.01 SA Free Fatty Acids + 1.22 N-Acetyl-D-glucosamine 1-phosphate + 0.38 N-Acetyl-D-glucosamine + 6.6 L-Alanine + 3.11 AMP + 3.88 L-Arginine + 4.48 L-Asparagine + 4.48 L-Aspartate + 20000 ATP + 2.51 Cardiolipin (Saureus) + 2.2 CMP + 0.79 L-Cysteine + 0.76 dAMP + 0.53 dCMP + 0.012068 Diglucosyl-diacylglycerol (SA) 2 + 0.6 dGMP + 0.73 dTMP + 0.01 FAD + 0.23 D-Glucosamine 1-phosphate + 5.3 Glucosyl Phosphoglycerol (SA) + 8.72 L-Glutamine + 9.68 L-Glutamate + 3.51 Glycine + 4.01 GMP + 20000 H2O + 1.45 L-Histidine + 4.06 L-Isoleucine + 5.21 L-Leucine + 5.45 L-Lysine + 1.94 L-Methionine + 0.01 5,10-Methylenetetrahydrofolate + 0.01 NAD+ + 0.01 NADP+ + 0.01 Phosphatidylalanine_SA2 + 0.89 Phosphatidylethanolamine (Saureus) + 2.31 Phosphatidylglycerol (Saureus) + 0.01 Phosphatidylglycine_SA2 + 3.33 L-Phenylalanine + 0.01 Phosphatidylleucine_SA2 + 0.15 Phosphatidyllysine_SA2 + 2.12 L-Proline + 0.01 Putrescine + 2.6 L-Serine + 0.01 Spermidine + 2.86 minor teichoic acid (acetylgalactosamine glucose phosphate, n=30) + 0.01 5,6,7,8-Tetrahydrofolate + 2.54 L-Threonine + 1.27 L-Tryptophan + 2.3 L-Tyrosine + 1.78 UDP-N-acetylmuramate + 2.39 UMP + 4.12 L-Valine → 20000 ADP + 20000 H+ + 20000 Phosphate in the cytosol. SA biomass 7 without ions, no gene assigned. Closed in the default model.
- 0.01 10-Formyltetrahydrofolate + 0.42 1,2-Daicylglycerol (Saureus) + 1.27 LL-2,6-Diaminoheptanedioate + 0.01 SA Free Fatty Acids + 1.22 N-Acetyl-D-glucosamine 1-phosphate + 0.38 N-Acetyl-D-glucosamine + 6.6 L-Alanine + 3.11 AMP + 3.88 L-Arginine + 4.48 L-Asparagine + 4.48 L-Aspartate + 20000 ATP + 2.51 Cardiolipin (Saureus) + 2.2 CMP + 0.79 L-Cysteine + 0.76 dAMP + 0.53 dCMP + 0.012068 Diglucosyl-diacylglycerol (SA) 2 + 0.6 dGMP + 0.73 dTMP + 0.01 FAD + 0.23 D-Glucosamine 1-phosphate + 5.3 Glucosyl Phosphoglycerol (SA) + 8.72 L-Glutamine + 9.68 L-Glutamate + 3.51 Glycine + 4.01 GMP + 20000 H2O + 0.01 Heme O + 1.45 L-Histidine + 4.06 L-Isoleucine + 5.21 L-Leucine + 5.45 L-Lysine + 1.94 L-Methionine + 0.01 5,10-Methylenetetrahydrofolate + 0.01 NAD+ + 0.01 NADP+ + 0.01 Phosphatidylalanine_SA2 + 0.89 Phosphatidylethanolamine (Saureus) + 2.31 Phosphatidylglycerol (Saureus) + 0.01 Phosphatidylglycine_SA2 + 3.33 L-Phenylalanine + 0.01 Phosphatidylleucine_SA2 + 0.15 Phosphatidyllysine_SA2 + 2.12 L-Proline + 0.01 Putrescine + 2.6 L-Serine + 0.01 Siroheme + 0.01 Spermidine + 2.86 minor teichoic acid (acetylgalactosamine glucose phosphate, n=30) + 0.01 5,6,7,8-Tetrahydrofolate + 0.01 Thiamin + 2.54 L-Threonine + 1.27 L-Tryptophan + 2.3 L-Tyrosine + 1.78 UDP-N-acetylmuramate + 2.39 UMP + 4.12 L-Valine → 20000 ADP + 20000 H+ + 20000 Phosphate in the cytosol. SA biomass 8 without ions, no gene assigned.
- 0.42 1,2-Diacylglycerol (E.coli) + 0.6 Diglucosyl Diglyceride (SA) + 0.01 SA Free Fatty Acids + 2.51 Cardiolipin (Ecoli) + 0.01 Phosphatidylananine_SA + 0.89 Phosphatidylethanolamine (ecoli) + 2.31 Phosphatidylglycerol (Ecoli) + 0.01 Phosphatidylglycine_SA + 0.01 Phosphatidylleucine_SA + 0.15 Phosphatidyllysine_SA → H2O in the cytosol. SA biomass 2 lipids only, no gene assigned. Closed in the default model.
- L-Serine → Ammonium + Pyruvate in the cytosol. L-serine deaminase (rev), encoded by SA2319 and SA2318.
- Spectinomycin + ATP + H+ → 3''-Adenylylspectinomycin + Diphosphate in the cytosol. spectinomycin 3"-adenylyltransferase, encoded by SA0765 or SA2385 or SA1481 or SA1952 or SA0049.
- N-Acetyl-D-glucosamine + 25 CDPglycerol + UDP-N-acetyl-D-mannosamine → 25 CMP + glycerol teichoic acid (n=25), unlinked, unsubstituted + 26 H+ + UDP in the cytosol. glycerol teichoic acid synthesis (no sub, n=25), encoded by SA0594 and SA0244 and (SA0595 or SA0243) and SA0597 and SA0593 and SA0596 and (SA0522 or SA0523) and SA0592.
- 2 glycerol teichoic acid (n=25), unlinked, unsubstituted + 2 glycerol teichoic acid (n=25), unlinked, D-ala substituted + 2 glycerol teichoic acid (n=25), unlinked, glucose substituted → Glucosyl Phosphoglycerol (SA) in the cytosol. Glucosyl Phosphoglycerol Combination (SA), no gene assigned.
- N-Acetyl-D-glucosamine + 25 D-Alanine + 25 ATP + 25 CDPglycerol + UDP-N-acetyl-D-mannosamine → 25 AMP + 25 CMP + glycerol teichoic acid (n=25), unlinked, D-ala substituted + 26 H+ + 25 Diphosphate + UDP in the cytosol. glycerol techoic acid synthesis (D-ala, n=25), encoded by SA0594 and SA0244 and SA0795 and SA0793 and SA0796 and (SA0595 or SA0243) and SA0597 and SA0593 and SA0596 and (SA0522 or SA0523) and SA0592 and SA0794.
- N-Acetyl-D-glucosamine + 25 CDPglycerol + UDP-N-acetyl-D-mannosamine + 25 UDPglucose → 25 CMP + glycerol teichoic acid (n=25), unlinked, glucose substituted + 51 H+ + 26 UDP in the cytosol. glycerol teichoic acid synthesis (n=25, glucose sub), encoded by SA0594 and SA0244 and (SA0595 or SA0243) and SA0597 and SA0593 and SA0596 and (SA0523 or SA0522) and SA0592.
- 5-Phospho-alpha-D-ribose 1-diphosphate + Uracil ⇌ Diphosphate + UMP in the cytosol. uracil phosphoribosyltransferase (r), encoded by SA1041 or SA1914.
- 3.11 AMP + 2.2 CMP + 0.76 dAMP + 0.53 dCMP + 0.6 dGMP + 0.73 dTMP + 4.01 GMP + 2.39 UMP → H2O in the cytosol. SA biomass only nucleutides, no gene assigned. Closed in the default model.
- 6.6 L-Alanine + 3.88 L-Arginine + 4.48 L-Asparagine + 4.48 L-Aspartate + 0.79 L-Cysteine + 8.72 L-Glutamine + 8.72 L-Glutamate + 3.51 Glycine + 1.45 L-Histidine + 4.06 L-Isoleucine + 5.21 L-Leucine + 5.45 L-Lysine + 1.94 L-Methionine + 3.33 L-Phenylalanine + 2.12 L-Proline + 2.6 L-Serine + 2.54 L-Threonine + 1.27 L-Tryptophan + 2.3 L-Tyrosine + 4.12 L-Valine → H2O in the cytosol. SA biomass only amino acids, no gene assigned. Closed in the default model.
- 0.04 Phosphatidylglycerol (Saureus) ⇌ 0.02 Cardiolipin (Saureus) + Glycerol in the cytosol. Cardiolipin Synthase (Saureus), encoded by SA1891 or SA1155.
- ATP + Glycerol → ADP + Glycerol 3-phosphate + H+ in the cytosol. glycerol kinase (reversible), encoded by SA1141.
- 0.02 CDPdiacylglycerol (Saureus) + Glycerol 3-phosphate ⇌ CMP + H+ + 0.02 Phosphatidylglycerophosphate (Saureus) in the cytosol. Phosphatidylglycerol synthase (Saureus), encoded by SA1126.
- H2O + 0.02 Phosphatidylglycerophosphate (Saureus) → 0.02 Phosphatidylglycerol (Saureus) + Phosphate in the cytosol. Phosphatidylglycerol phosphate phosphatase (Saureus), encoded by SA1250.

Genes: SA1348, SA1347, SA2080, SA1724, SA1891, SA1155, SA1398, SA2215, SA0756, SA0171, SA2102, SA1846, SA0328, SA0518, SA0819, SA1141, SA2333, SA2334, SA1861, SA0842, SA0843, SA2342, SA1544, SA0902, SA1729, SA1250, SA1126, SA2466, SA0765, SA2385, SA1481, SA1952, SA0049, SA0239, SA0240, SA2319, SA2318, SA0594, SA0244, SA0595, SA0243, SA0597, SA0593, SA0596, SA0522, SA0523, SA0592, SA0795, SA0793, SA0796, SA0794, SA1041, SA1914